1263762.3 (emmamglass/PATHGENN): One carbon pool by folate
Organism: Mycoplasmoides pneumoniae 85084
11 reactions and 6 genes.
The model file names no subsystems; reactions are grouped by the subsystem or pathway that their identifiers have in BiGG, VMH, KEGG or MetaCyc, so a group may be only a fragment of its pathway.
Identifiers like mpn:MPN348 are KEGG genes, often of other species, which seem to stand in for this genome's matching genes.

- 5-Formyltetrahydrofolate + ATP => 5-10-Methenyltetrahydrofolate + ADP + Phosphate in the cytosol. 5-Formyltetrahydrofolate Cyclo-Ligase (EC 6.3.3.2), encoded by mpn:MPN348.
- H+ + 10-Formyltetrahydrofolate <=> H2O + 5-10-Methenyltetrahydrofolate in the cytosol. Methenyltetrahydrofolate Cyclohydrolase (EC 3.5.4.9), encoded by mpn:MPN017.
- NADPH + 5-10-Methenyltetrahydrofolate <=> 5-10-Methylenetetrahydrofolate + NADP in the cytosol. Methylenetetrahydrofolate Dehydrogenase (Nadp+) (EC 1.5.1.5), encoded by mpn:MPN017.
- GAR + H2O + 5-10-Methenyltetrahydrofolate => 2 H+ + Tetrahydrofolate + N-Formyl-GAR in the cytosol. N2-Formyl-N1-(5-phospho-D-ribosyl)glycinamide formyltransferase (EC 2.1.2.2), no gene assigned.
- 2 NADPH + Folate + 2 H+ <=> 2 NADP + Tetrahydrofolate in the cytosol. 5,6,7,8-Tetrahydrofolate:Nadp+ Oxidoreductase (EC 1.5.1.3), encoded by miw:EER00_00670 or mpn:MPN321.
- NADP + Tetrahydrofolate <=> NADPH + H+ + Dihydrofolate in the cytosol. 5,6,7,8-tetrahydrofolate:NADP+ oxidoreductase (EC 1.5.1.3), encoded by miw:EER00_00670 or mpn:MPN321.
- Dihydrofolate + NAD <=> NADH + H+ + Folate in the cytosol. Dihydrofolate:NAD+ oxidoreductase (EC 1.5.1.3), encoded by miw:EER00_00670 or mpn:MPN321.
- 2 NAD + Tetrahydrofolate <=> 2 NADH + 2 H+ + Folate in the cytosol. 5,6,7,8-Tetrahydrofolate:NAD+ oxidoreductase (EC 1.5.1.3), encoded by miw:EER00_00670 or mpn:MPN321.
- NADP + Dihydrofolate <=> NADPH + H+ + Folate in the cytosol. Dihydrofolate:NADP+ oxidoreductase (EC 1.5.1.3), encoded by miw:EER00_00670 or mpn:MPN321.
- NADH + H+ + Dihydrofolate <=> NAD + Tetrahydrofolate in the cytosol. 5,6,7,8-Tetrahydrofolate:NAD+ oxidoreductase (EC 1.5.1.3), encoded by miw:EER00_00670 or mpn:MPN321.
- 10-Formyltetrahydrofolate + L-Methionyl-tRNA <=> N-Formylmethionyl-tRNA + H+ + Tetrahydrofolate in the cytosol. 10-Formyltetrahydrofolate:L-methionyl-tRNA N-formyltransferase (EC 2.1.2.9), encoded by thef:E1B22_08265 or mpn:MPN543.